One subsystem of Lactobacillus plantarum strain PS128 (Tjmoutinho/Lactobacillus), a genome-scale metabolic model of Lactiplantibacillus plantarum: 7 reactions and 4 genes.
The model file names no subsystems; reactions are grouped by the subsystem or pathway that their identifiers have in BiGG, VMH, KEGG or MetaCyc, so a group may be only a fragment of its pathway.

1. D-erythrose 4-phosphate:NAD+ oxidoreductase, EC 1.2.1.72
   H2O + NAD + D-Erythrose4-phosphate => NADH + 2 H+ + 4-Phosphoerythronate  (cytosol)
   Genes: 1590_._148_._peg_._1367

2. ATP:pyridoxal 5'-phosphotransferase, EC 2.7.1.35
   ATP + Pyridoxal <=> ADP + Pyridoxal phosphate + H+  (cytosol)
   Genes: 1590_._148_._peg_._1515

3. O-Phospho-4-hydroxy-L-threonine phospho-lyase (adding water), EC 4.2.3.1
   H2O + 4-(Phosphonooxy)-threonine => Phosphate + 4-Hydroxy-L-threonine  (cytosol)
   Genes: 1590_._148_._peg_._2770

4. ATP:pyridoxine 5'-phosphotransferase, EC 2.7.1.-, 2.7.1.35
   ATP + Pyridoxol <=> ADP + H+ + Pyridoxine phosphate  (cytosol)
   Genes: 1590_._148_._peg_._1515

5. ATP:pyridoxal 5'-phosphotransferase, EC 2.7.1.35
   ATP + PM <=> ADP + H+ + Pyridoxamine phosphate  (cytosol)
   Genes: 1590_._148_._peg_._1515

6. O-Phospho-4-hydroxy-L-threonine:2-oxoglutarate aminotransferase, EC 2.6.1.52
   2-Oxoglutarate + 4-(Phosphonooxy)-threonine <=> L-Glutamate + 2-Oxo-3-hydroxy-4-phosphobutanoate  (cytosol)
   Genes: 1590_._148_._peg_._1843

7. Pyridoxal 5-phosphate synthase
   L-Glutamine + Glyceraldehyde3-phosphate + D-Ribulose5-phosphate => 3 H2O + Phosphate + Pyridoxal phosphate + L-Glutamate + H+  (cytosol)

Genes: 1590_._148_._peg_._1367, 1590_._148_._peg_._1515, 1590_._148_._peg_._2770, 1590_._148_._peg_._1843

Subsystem: Vitamin B6 metabolism